Organism: Rattus norvegicus
Category: Metabolic

Description:
A triglyceride (TG, triacylglycerol, TAG, or triacylglyceride) is an ester derived from glycerol and three fatty acids. Triglycerides are the main constituents of body fat in humans and other animals, as well as vegetable fat. They are also present in the blood to enable the bidirectional transference of adipose fat and blood glucose from the liver, and are a major component of human skin oils (Wikipedia). De novo biosynthesis of triglycerides is also known as the phosphatidic acid pathway, and it is mainly associated with the liver and adipose tissue. All membrane-localized enzymes are coloured dark green in the image. First, dihydroxyacetone phosphate (or glycerone phosphate) from glycolysis is used by the cytosolic enzyme glycerol-3-phosphate dehydrogenase [NAD(+)] to synthesize sn-glycerol 3-phosphate. Second, the mitochondrial outer membrane enzyme glycerol-3-phosphate acyltransferase esterifies an acyl-group to the sn-1 position of sn-glycerol 3-phosphate to form 1-acyl-sn-glycerol 3-phosphate (lysophosphatidic acid or LPA). The next three steps are localized to the endoplasmic reticulum membrane. The enzyme 1-acyl-sn-glycerol-3-phosphate acyltransferase converts LPA into phosphatidic acid (1,2-diacyl-sn-glycerol 3-phosphate) by esterifying an acyl-group to the sn-2 position of the glycerol backbone. Next, magnesium-dependent phosphatidate phosphatase catalyzes the conversion of phosphatidic acid into diacylglycerol. Last, the enzyme diacylglycerol O-acyltransferase synthesizes triacylglycerol from diacylglycerol and a fatty acyl-CoA.

Proteins:
Glycerol-3-phosphate dehydrogenase [NAD(+)] (Gpd1l, D3ZAP9); Glycerol-3-phosphate acyltransferase 2, mitochondrial (Gpat2, D3ZI76); 1-acylglycerol-3-phosphate O-acyltransferase 1; Lipin 2; Diacylglycerol O-acyltransferase 1 (Dgat1, Q9ERM3)

Metabolites:
Coenzyme A; DG(20:3(8Z,11Z,14Z)/22:0/0:0); Dihomo-gamma-Linolenoyl-CoA; Dihydroxyacetone phosphate; Docosanoyl-CoA; Glycerol 3-phosphate; Hydrogen Ion; LPA(20:3(8Z,11Z,14Z)/0:0); NAD; NADH; PA(20:3(8Z,11Z,14Z)/22:0); Phosphate; TG(20:3(8Z,11Z,14Z)/22:0/24:0); Tetracosanoyl-CoA; Water

Steps:
1. NADH + Dihydroxyacetone phosphate + Hydrogen Ion => NAD + Glycerol 3-phosphate; enzyme: Glycerol-3-phosphate dehydrogenase [NAD(+)], cytoplasmic (Gpd1l)
2. Dihomo-gamma-Linolenoyl-CoA + Glycerol 3-phosphate => Coenzyme A + LPA(20:3(8Z,11Z,14Z)/0:0); enzyme: Glycerol-3-phosphate acyltransferase 2, mitochondrial (Gpat2)
3. Transport: LPA(20:3(8Z,11Z,14Z)/0:0) [Mitochondrial Outer Membrane] => LPA(20:3(8Z,11Z,14Z)/0:0) [Endoplasmic Reticulum Membrane]
4. Docosanoyl-CoA + LPA(20:3(8Z,11Z,14Z)/0:0) => Coenzyme A + PA(20:3(8Z,11Z,14Z)/22:0); enzyme: 1-acylglycerol-3-phosphate O-acyltransferase 1
5. Water + PA(20:3(8Z,11Z,14Z)/22:0) => DG(20:3(8Z,11Z,14Z)/22:0/0:0) + Phosphate; enzyme: Lipin 2
6. Tetracosanoyl-CoA + DG(20:3(8Z,11Z,14Z)/22:0/0:0) => Coenzyme A + TG(20:3(8Z,11Z,14Z)/22:0/24:0); enzyme: Diacylglycerol O-acyltransferase (Dgat1)

Linked pathways:
Glycolysis via Dihydroxyacetone phosphate

Pathway: De Novo Triacylglycerol Biosynthesis TG(20:3(8Z,11Z,14Z)/22:0/24:0) (SMP0092023, PW093044)